AGORA2 Prevotella amnii DSM 23384 JCM 14753: Respiration
Organism: Prevotella amnii DSM 23384 JCM 14753
8 reactions and 1 gene.
Reactions are grouped by the subsystem they have in other AGORA2 strains.

reaction | equation | compartment | EC | gene rule | PMID
ATPS4pp: ATP synthase (four protons for one ATP), periplasmatic | ADP [cytoplasm] + 4 H+ [periplasm] + phosphate [cytoplasm] → ATP [cytoplasm] + H2O [cytoplasm] + 3 H+ [cytoplasm] | several | - | - | -
CYTBDpp: cytochrome oxidase bd (ubiquinol-8: 2 protons), periplasmatic | 2 H+ [cytoplasm] + 0.5 O2 [cytoplasm] + Ubiquinol-8 [cytoplasm] → H2O [cytoplasm] + 2 H+ [periplasm] + Ubiquinone-8 [cytoplasm] | several | - | - | -
HYD1pp: hydrogenase (ubiquinone-8: 2 protons), periplasmatic | Hydrogen [cytoplasm] + 2 H+ [cytoplasm] + Ubiquinone-8 [cytoplasm] → 2 H+ [periplasm] + Ubiquinol-8 [cytoplasm] | several | - | - | -
NADH5: NADH dehydrogenase (ubiquinone-8 ) | H+ + NADH + Ubiquinone-8 → NAD+ + Ubiquinol-8 | cytoplasm | 1.6.5.3 | F596_RS0106735 | -
NADH6pp: NADH dehydrogenase (ubiquinone-8 & 3.5 protons), periplasmatic | 4.5 H+ [cytoplasm] + NADH [cytoplasm] + Ubiquinone-8 [cytoplasm] → 3.5 H+ [periplasm] + NAD+ [cytoplasm] + Ubiquinol-8 [cytoplasm] | several | - | - | -
NADH9: NADH dehydrogenase (demethylmenaquinone-8 & 0 protons) | 2-Demethylmenaquinone 8 + H+ + NADH → 2-Demethylmenaquinol 8 + NAD+ | cytoplasm | 1.6.5.3 | F596_RS0106735 | -
CYTBD2pp: cytochrome oxidase bd (menaquinol-8: 2 protons), periplasmatic | 2 H+ [cytoplasm] + Menaquinol 8 [cytoplasm] + 0.5 O2 [cytoplasm] → H2O [cytoplasm] + 2 H+ [periplasm] + Menaquinone 8 [cytoplasm] | several | - | - | -
NADH10: NADH dehydrogenase (menaquinone-8 & 0 protons) | H+ + Menaquinone 8 + NADH → Menaquinol 8 + NAD+ | cytoplasm | 1.6.5.3 | F596_RS0106735 | -